One subsystem of KBase model GCF_000973105.1, a genome-scale metabolic model of Zobellia galactanivorans: 5 reactions and 3 genes.
The model file names no subsystems; reactions are grouped by the subsystem or pathway that their identifiers have in BiGG, VMH, KEGG or MetaCyc, so a group may be only a fragment of its pathway.

1. Undecaprenyl-diphosphate phosphohydrolase, EC 3.6.1.27
   H2O + Bactoprenyl diphosphate => Phosphate + 2 H+ + Undecaprenylphosphate  (cytosol)
   Genes: ZOBGAL_RS06270
   KEGG R05627

2. UDPMurAc(oyl-L-Ala-D-gamma-Glu-L-Lys-D-Ala-D-Ala):undecaprenyl-phosphate phospho-N-acetylmuramoyl-pentapeptide-transferase, EC 2.7.8.13
   Undecaprenylphosphate + UDPMurAc(oyl-L-Ala-D-gamma-Glu-L-Lys-D-Ala-D-Ala) <=> UMP + MurAc(oyl-L-Ala-D-gamma-Glu-L-Lys-D-Ala-D-Ala)-diphospho- undecaprenol  (cytosol)
   Genes: ZOBGAL_RS03760
   KEGG R05629

3. UDP-N-acetylmuramoyl-L-alanyl-gamma-D-glutamyl-meso-2,6-diaminopimeloyl-D-alanyl-D-alanine:undecaprenyl-phosphate phospho-N-acetylmuramoyl-pentapeptide-transferase, EC 2.7.8.13
   Undecaprenylphosphate + UDP-N-acetylmuramoyl-L-alanyl-D-glutamyl-6-carboxy-L-lysyl-D-alanyl- D-alanine <=> UMP + Undecaprenyl-diphospho-N-acetylmuramoyl-L-alanyl-D-glutamyl-meso-2-6-diaminopimeloyl-D-alanyl-D-alanine  (cytosol)
   Genes: ZOBGAL_RS03760
   KEGG R05630

4. UDP-N-acetyl-D-glucosamine:undecaprenyl-diphospho-N-acetylmuramoyl-L-alanyl-gamma-D-glutamyl-meso-2,6-diaminopimeloyl-D-alanyl-D-alanine 4-beta-N-acetylglucosaminlytransferase, EC 2.4.1.227
   UDP-N-acetylglucosamine + Undecaprenyl-diphospho-N-acetylmuramoyl-L-alanyl-D-glutamyl-meso-2-6-diaminopimeloyl-D-alanyl-D-alanine <=> UDP + Undecaprenyl-diphospho-N-acetylmuramoyl--N-acetylglucosamine-L-ala-D-glu-meso-2-6-diaminopimeloyl-D-ala-D-ala  (cytosol)
   Genes: ZOBGAL_RS03745
   KEGG R05032

5. UDP-N-acetyl-D-glucosamine:N-acetyl-alpha-D-muramyl(oyl-L-Ala-gamma-D-Glu-L-Lys-D-Ala-D-Ala)-diphosphoundecaprenol 4-beta-N-acetylglucosaminlytransferase, EC 2.4.1.227
   UDP-N-acetylglucosamine + MurAc(oyl-L-Ala-D-gamma-Glu-L-Lys-D-Ala-D-Ala)-diphospho- undecaprenol <=> UDP + Undecaprenyl-diphospho-N-acetylmuramoyl-(N-acetylglucosamine)-L-alanyl-gamma-D-glutamyl-L-lysyl-D-alanyl-D-alanine  (cytosol)
   Genes: ZOBGAL_RS03745
   KEGG R05662

Genes: ZOBGAL_RS03745, ZOBGAL_RS03760, ZOBGAL_RS06270

Subsystem: Peptidoglycan biosynthesis